Fatty acid oxidation in Bacillus cereus VD142
Subsystem of AGORA2 Bacillus cereus VD142, a genome-scale metabolic model of Bacillus cereus VD142, version 2.01. It holds 15 reactions and 27 genes.

- Acetyl-CoA + Butanoyl-CoA ⇌ 3-Oxohexanoyl-CoA + CoA in the cytosol. acetyl-CoA C-acyltransferase (butanoyl-CoA) (r) (EC 2.3.1.16), encoded by IC3_RS20460 or (IC3_RS12565 or IC3_RS21985 or IC3_RS10115) or (WP_002087797.1 or IC3_RS12565 or WP_001206343.1 or IC3_RS21985 or WP_002089769.1 or IC3_RS10115 or WP_002088386.1).
- Acetyl-CoA + Hexanoyl-CoA (n-C6:0CoA) ⇌ 3-Oxooctanoyl-CoA + CoA in the cytosol. acetyl-CoA C-acyltransferase (hexanoyl-CoA) (r) (EC 2.3.1.16), encoded by IC3_RS20460 or (IC3_RS21985 or IC3_RS10115 or IC3_RS12565).
- Acetyl-CoA + Octanoyl-CoA (n-C8:0CoA) ⇌ 3-Oxodecanoyl-CoA + CoA in the cytosol. acetyl-CoA C-acyltransferase (octanoyl-CoA) (r) (EC 2.3.1.16), encoded by IC3_RS20460 or (IC3_RS12565 or IC3_RS10115 or IC3_RS21985).
- Acetyl-CoA + Decanoyl-CoA (n-C10:0CoA) ⇌ 3-Oxododecanoyl-CoA + CoA in the cytosol. acetyl-CoA C-acyltransferase (decanoyl-CoA) (r) (EC 2.3.1.16), encoded by IC3_RS20460 or (IC3_RS21985 or IC3_RS10115 or IC3_RS12565).
- Acetyl-CoA + Dodecanoyl-CoA (n-C12:0CoA) ⇌ 3-Oxotetradecanoyl-CoA + CoA in the cytosol. acetyl-CoA C-acyltransferase (dodecanoyl-CoA) (r) (EC 2.3.1.16), encoded by IC3_RS20460 or (IC3_RS10115 or IC3_RS21985 or IC3_RS12565).
- Acetyl-CoA + Tetradecanoyl-CoA (n-C14:0CoA) ⇌ 3-oxopalmitoyl-CoA(4-) + CoA in the cytosol. acetyl-CoA C-acyltransferase (tetradecanoyl-CoA) (r) (EC 2.3.1.16), encoded by IC3_RS20460 or (IC3_RS10115 or IC3_RS21985 or IC3_RS12565).
- H2O + O-Acylcarnitine ⇌ R total + L-Carnitine + H+ in the cytosol. O-Acylcarnitine acylhydrolase, encoded by IC3_RS10850.
- Acetyl-CoA + ATP + Bicarbonate → ADP + H+ + Malonyl-CoA + phosphate in the cytosol. Acetyl Coenzyme A Carboxylase (EC 6.4.1.2), encoded by (WP_002085446.1 or WP_002084978.1) or (IC3_RS26735 or IC3_RS25835 or IC3_RS02855).
- acyl carrier protein + Malonyl-CoA ⇌ CoA + Malonyl-[acyl-carrier protein] in the cytosol. Malonyl Coenzyme A-Acp Transacylase (EC 2.3.1.85), encoded by WP_002088206.1 or IC3_RS11685.
- acyl carrier protein + Acetyl-CoA ⇌ Acetyl-ACP + CoA in the cytosol. Acetyl Coenzyme A Acp Transacylase (EC 2.3.1.38), encoded by IC3_RS01990 and IC3_RS01995.
- (S)-3-Hydroxyacyl-CoA + NAD+ ⇌ 3-Oxoacyl-CoA + H+ + NADH in the cytosol. (3S)-3-Hydroxyacyl-CoA:NAD+ oxidoreductase, encoded by WP_002089413.1 or IC3_RS21980.
- NADP+ + (R)-3-Hydroxyacyl-CoA ⇌ 3-Oxoacyl-CoA + H+ + NADPH in the cytosol. (3R)-3-Hydroxyacyl-CoA:NADP+ oxidoreductase, encoded by IC3_RS02650 or WP_002086832.1.
- 3-Hydroxybutanoyl-CoA + NADP+ ⇌ Acetoacetyl-CoA + 2 H+ + NADPH in the cytosol. (S)-3-Hydroxybutanoyl-CoA:NADP+ oxidoreductase, encoded by WP_002089768.1 or IC3_RS20465.
- O2 + Palmitoyl-CoA (n-C16:0CoA) + All-trans-Retinol → Retinyl Palmitate + CoA + H2O in the cytosol. Palmitoyl-CoA:retinol O-acyltransferase, encoded by IC3_RS20270 or WP_002016367.1.
- H2O + leukotriene C4(2-) ⇌ L-glutamate + Leukotriene D4 in the cytosol. (5-Glutamyl)-Peptide:Amino-Acid 5-Glutamyltransferase Arachidonic Acid Metabolism (EC 3.4.19.14), encoded by WP_002084518.1.

Genes: IC3_RS20460, IC3_RS12565, IC3_RS21985, IC3_RS10115, WP_002087797.1, WP_001206343.1, WP_002089769.1, WP_002088386.1, IC3_RS10850, WP_002085446.1, WP_002084978.1, IC3_RS26735, IC3_RS25835, IC3_RS02855, IC3_RS01990, IC3_RS01995, WP_002089413.1, IC3_RS21980, IC3_RS02650, WP_002086832.1, WP_002089768.1, IC3_RS20465, WP_002088206.1, IC3_RS11685, IC3_RS20270, WP_002016367.1, WP_002084518.1